Tyrosine metabolism in Helicobacter pylori Hp P 8
Subsystem of AGORA2 Helicobacter pylori Hp P 8, a genome-scale metabolic model of Helicobacter pylori Hp P 8, version 2.01. It holds 6 reactions and 7 genes.
Reactions are grouped by the subsystem they have in other AGORA2 strains.

- 3,4-Dihydroxymandelaldehyde + H+ + NADH ⇌ 3,4-Dihydroxyphenylethyleneglycol + NAD+ in the cytoplasm. 3, 4-Dihydroxyphenylethyleneglycol:NAD+ Oxidoreductase (EC 1.1.1.1), encoded by AYS68_RS07045 or AYS68_RS02745.
- L-Arogenate + NAD+ ⇌ CO2 + NADH + L-tyrosine in the cytoplasm. Arogenate dehydrogenase (NAD+) (EC 1.3.1.43), encoded by 992077.3.7_24.peg.
- 2-Oxoglutarate + L-tyrosine ⇌ 3-(4-hydroxyphenyl)pyruvate + L-glutamate in the cytoplasm. Tyrosine Transaminase (EC 2.6.1.1, 2.6.1.5, 2.6.1.57, 2.6.1.9), encoded by 992077.3.822_21.peg.
- NAD+ + Prephenate → 3-(4-hydroxyphenyl)pyruvate + CO2 + NADH in the cytoplasm. prephenate dehydrogenase (EC 1.3.1.12), encoded by 992077.3.7_24.peg.
- NADP+ + Prephenate → 3-(4-hydroxyphenyl)pyruvate + CO2 + NADPH in the cytoplasm. PrephenateNADP+ oxidoreductase(decarboxylating) (EC 1.3.1.13), encoded by AYS68_RS00045 or WP_000643504.1.
- ATP + H+ + Protein tyrosine ⇌ Protein Tyrosine Phosphate + ADP in the cytoplasm. ATP:[protein]-L-tyrosine O-phosphotransferase (receptor-type), encoded by WP_001168603.1.

Genes: AYS68_RS07045, AYS68_RS02745, 992077.3.7_24.peg, AYS68_RS00045, WP_000643504.1, WP_001168603.1, 992077.3.822_21.peg